A KEGG organism pathway
Organism: Kroppenstedtia pulmonis (Prokaryotes > Bacteria > Bacilli > Kroppenstedtia)
Genes are placed on KEGG's reference pathway by orthology. The organism may not use every step.
Only part of this genome's gene assignments is listed here.

Reaction sequence 1 (genes listed for only part of it)
1. Chorismate <=> Isochorismate (R01717, EC 5.4.4.2). Catalysed by menaquinone-specific isochorismate synthase: GXN76_04680.
2. Isochorismate => 2-Succinyl-5-enolpyruvyl-6-hydroxy-3-cyclohexene-1-carboxylate. Isochorismate + 2-Oxoglutarate <=> 2-Succinyl-5-enolpyruvyl-6-hydroxy-3-cyclohexene-1-carboxylate + CO2 (R08165, EC 2.2.1.9). Catalysed by 2-succinyl-5-enolpyruvyl-6-hydroxy-3-cyclohexene-1-carboxylate synthase: menD (GXN76_04685).
3. 2-Succinyl-5-enolpyruvyl-6-hydroxy-3-cyclohexene-1-carboxylate => (1R,6R)-6-Hydroxy-2-succinylcyclohexa-2,4-diene-1-carboxylate. 2-Succinyl-5-enolpyruvyl-6-hydroxy-3-cyclohexene-1-carboxylate <=> (1R,6R)-6-Hydroxy-2-succinylcyclohexa-2,4-diene-1-carboxylate + Pyruvate (R08166, EC 4.2.99.20). Catalysed by 2-succinyl-6-hydroxy-2,4-cyclohexadiene-1-carboxylate synthase: menH (GXN76_04690).
4. (1R,6R)-6-Hydroxy-2-succinylcyclohexa-2,4-diene-1-carboxylate => 2-Succinylbenzoate. 2-Succinylbenzoate + H2O <=> (1R,6R)-6-Hydroxy-2-succinylcyclohexa-2,4-diene-1-carboxylate (R04031, EC 4.2.1.113). Catalysed by o-succinylbenzoate synthase: menC (GXN76_02885).
5. 2-Succinylbenzoate => 2-Succinylbenzoyl-CoA. ATP + 2-Succinylbenzoate + CoA <=> AMP + Diphosphate + 2-Succinylbenzoyl-CoA (R04030, EC 6.2.1.26). Catalysed by o-succinylbenzoate---CoA ligase: menE (GXN76_04710).
6. 2-Succinylbenzoyl-CoA => 1,4-Dihydroxy-2-naphthoyl-CoA. 2-Succinylbenzoyl-CoA <=> 1,4-Dihydroxy-2-naphthoyl-CoA + H2O (R07263, EC 4.1.3.36). Catalysed by naphthoate synthase: menB (GXN76_04695).
7. 1,4-Dihydroxy-2-naphthoyl-CoA => 1,4-Dihydroxy-2-naphthoate. 1,4-Dihydroxy-2-naphthoyl-CoA + H2O <=> 1,4-Dihydroxy-2-naphthoate + CoA (R07262, EC 3.1.2.28). Catalysed by 1,4-dihydroxy-2-naphthoyl-CoA hydrolase: GXN76_08930.
8. 1,4-Dihydroxy-2-naphthoate + all-trans-Polyprenyl diphosphate => Demethylmenaquinol. Reaction R10757.
9. Demethylmenaquinol => Menaquinol. Demethylmenaquinol + S-Adenosyl-L-methionine <=> Menaquinol + S-Adenosyl-L-homocysteine (R09736, EC 2.1.1.163). Catalysed by demethylmenaquinone methyltransferase / 2-methoxy-6-polyprenyl-1,4-benzoquinol methylase: GXN76_01495, GXN76_07445.

Reaction sequence 2
1. Tetrahydrofolate => 5,10-Methylenetetrahydrofolate. 5,10-Methylenetetrahydrofolate + Glycine + H2O <=> Tetrahydrofolate + L-Serine (R00945, EC 2.1.2.1). Catalysed by glycine hydroxymethyltransferase: GXN76_15545.
2. 5,10-Methylenetetrahydrofolate <=> 5,10-Methenyltetrahydrofolate. 5,10-Methylenetetrahydrofolate + NADP+ <=> 5,10-Methenyltetrahydrofolate + NADPH (R01220, EC 1.5.1.5). Catalysed by methylenetetrahydrofolate dehydrogenase (NADP+) / methenyltetrahydrofolate cyclohydrolase: folD (GXN76_06865).
3. 5,10-Methenyltetrahydrofolate <=> 10-Formyltetrahydrofolate. 5,10-Methenyltetrahydrofolate + H2O <=> 10-Formyltetrahydrofolate + H+ (R01655, EC 3.5.4.9). Catalysed by methylenetetrahydrofolate dehydrogenase (NADP+) / methenyltetrahydrofolate cyclohydrolase: folD.
4. 10-Formyltetrahydrofolate => Tetrahydrofolate. Tetrahydrofolate + Formate + ATP <=> ADP + Orthophosphate + 10-Formyltetrahydrofolate (R00943, EC 6.3.4.3). Catalysed by formate--tetrahydrofolate ligase: GXN76_00595.

Reaction sequence 3 (genes listed for only part of it)
1. L-Valine <=> 3-Methyl-2-oxobutanoic acid. L-Valine + 2-Oxoglutarate <=> 3-Methyl-2-oxobutanoic acid + L-Glutamate (R01214, EC 2.6.1.42). Catalysed by branched-chain amino acid aminotransferase: ilvE (GXN76_06265).
2. 3-Methyl-2-oxobutanoic acid => 2-Dehydropantoate. 5,10-Methylenetetrahydrofolate + 3-Methyl-2-oxobutanoic acid + H2O <=> Tetrahydrofolate + 2-Dehydropantoate (R01226, EC 2.1.2.11). Catalysed by 3-methyl-2-oxobutanoate hydroxymethyltransferase: panB (GXN76_07695).
3. 2-Dehydropantoate => (R)-Pantoate. Reaction R02472.
4. New starting compound: L-Aspartate => beta-Alanine. Reaction R00489.
5. (R)-Pantoate + beta-Alanine => Pantothenate. ATP + (R)-Pantoate + beta-Alanine <=> AMP + Diphosphate + Pantothenate (R02473, EC 6.3.2.1). Catalysed by pantoate--beta-alanine ligase: GXN76_07700.

Reaction sequence 4 (genes listed for only part of it)
1. Pantothenate => D-4'-Phosphopantothenate. Reaction R03018.
2. D-4'-Phosphopantothenate => (R)-4'-Phosphopantothenoyl-L-cysteine. CTP + D-4'-Phosphopantothenate + L-Cysteine <=> CMP + Diphosphate + (R)-4'-Phosphopantothenoyl-L-cysteine (R04231, EC 6.3.2.5). Catalysed by phosphopantothenoylcysteine decarboxylase / phosphopantothenate---cysteine ligase: coaBC (GXN76_09475).
3. (R)-4'-Phosphopantothenoyl-L-cysteine => Pantetheine 4'-phosphate. (R)-4'-Phosphopantothenoyl-L-cysteine <=> Pantetheine 4'-phosphate + CO2 (R03269, EC 4.1.1.36). Catalysed by phosphopantothenoylcysteine decarboxylase / phosphopantothenate---cysteine ligase: coaBC.
4. Pantetheine 4'-phosphate => Dephospho-CoA. ATP + Pantetheine 4'-phosphate <=> Diphosphate + Dephospho-CoA (R03035, EC 2.7.7.3). Catalysed by pantetheine-phosphate adenylyltransferase: coaD (GXN76_09340).
5. Dephospho-CoA => CoA. Reaction R00130.

Reaction sequence 5
1. Octanoyl-[acp] => [Glycine cleavage system H]-N6-octanoyl-L-lysine. Octanoyl-[acp] + Glycine cleavage system H <=> [Glycine cleavage system H]-N6-octanoyl-L-lysine + Acyl-carrier protein (R12428, EC 2.3.1.181). Catalysed by lipoyl(octanoyl) transferase: GXN76_06665.
2. [Glycine cleavage system H]-N6-octanoyl-L-lysine => Dihydrolipoylprotein. [Glycine cleavage system H]-N6-octanoyl-L-lysine + [Fe-S] cluster scaffold protein carrying a [4Fe-4S]2+ cluster + 2 S-Adenosyl-L-methionine + 2 Reduced [2Fe-2S] ferredoxin + 8 H+ <=> Dihydrolipoylprotein + [Fe-S] cluster scaffold protein + 2 Hydrogen sulfide + 4 Fe2+ + 2 L-Methionine + 2 5'-Deoxyadenosine + 2 Oxidized [2Fe-2S] ferredoxin (R12424, EC 2.8.1.8). Catalysed by lipoyl synthase: lipA (GXN76_03995).
3. Dihydrolipoylprotein => Enzyme N6-(dihydrolipoyl)lysine. Dihydrolipoylprotein + Lipoyl-carrier protein E2 <=> Glycine cleavage system H + Enzyme N6-(dihydrolipoyl)lysine (R12432, EC 2.3.1.204). Catalysed by lipoyl-[GcvH]:protein N-lipoyltransferase: GXN76_03080.

Reaction sequence 6 (genes listed for only part of it)
1. IMP => N6-(1,2-Dicarboxyethyl)-AMP. Reaction R01135.
2. N6-(1,2-Dicarboxyethyl)-AMP => AMP. N6-(1,2-Dicarboxyethyl)-AMP <=> Fumarate + AMP (R01083, EC 4.3.2.2). Catalysed by adenylosuccinate lyase: purB (GXN76_02585).
3. AMP => ADP. Reaction R00127 or R00333.
4. ADP => ATP. ATP + NDP <=> ADP + Nucleoside triphosphate (R00331, EC 2.7.4.6). Catalysed by nucleoside-diphosphate kinase: ndk (GXN76_07455).

Reaction sequence 7 (genes listed for only part of it)
1. L-Glutamate => L-Glutamyl-tRNA(Glu). tRNA(Glu) + L-Glutamate + ATP <=> L-Glutamyl-tRNA(Glu) + Diphosphate + AMP (R05578, EC 6.1.1.24). Catalysed by nondiscriminating glutamyl-tRNA synthetase: GXN76_14975.
2. L-Glutamyl-tRNA(Glu) => (S)-4-Amino-5-oxopentanoate. Reaction R04109.
3. (S)-4-Amino-5-oxopentanoate => 5-Aminolevulinate. 5-Aminolevulinate <=> (S)-4-Amino-5-oxopentanoate (R02272, EC 5.4.3.8). Catalysed by glutamate-1-semialdehyde 2,1-aminomutase: GXN76_02445.
4. 5-Aminolevulinate => Porphobilinogen. 2 5-Aminolevulinate <=> Porphobilinogen + 2 H2O (R00036, EC 4.2.1.24). Catalysed by porphobilinogen synthase: hemB (GXN76_06055).
5. Porphobilinogen => Hydroxymethylbilane. 4 Porphobilinogen + H2O <=> Hydroxymethylbilane + 4 Ammonia (R00084, EC 2.5.1.61). Catalysed by hydroxymethylbilane synthase: hemC (GXN76_06045).
6. Hydroxymethylbilane => Uroporphyrinogen III. Reaction R03165.
7. Uroporphyrinogen III => Coproporphyrinogen III. Uroporphyrinogen III <=> Coproporphyrinogen III + 4 CO2 (R03197, EC 4.1.1.37). Catalysed by uroporphyrinogen decarboxylase: hemE (GXN76_07810).
8. Coproporphyrinogen III => Protoporphyrinogen IX. Reaction R03220 or R06895.
9. Protoporphyrinogen IX => Protoporphyrin. Protoporphyrinogen IX + 3 Oxygen <=> Protoporphyrin + 3 Hydrogen peroxide (R03222, EC 1.3.3.4). Catalysed by protoporphyrinogen/coproporphyrinogen III oxidase: hemY (GXN76_07800).
10. Protoporphyrin => Heme. Protoporphyrin + Fe2+ <=> Heme + 2 H+ (R00310, EC 4.98.1.1). Catalysed by protoporphyrin/coproporphyrin ferrochelatase: hemH (GXN76_07805).

Reaction sequence 8 (genes listed for only part of it)
1. Malonyl-[acyl-carrier protein] => Malonyl-[acp] methyl ester. S-Adenosyl-L-methionine + Malonyl-[acyl-carrier protein] <=> S-Adenosyl-L-homocysteine + Malonyl-[acp] methyl ester (R09543, EC 2.1.1.197). Catalysed by malonyl-CoA O-methyltransferase: bioC (GXN76_01950).
2. Malonyl-[acp] methyl ester => 3-Ketoglutaryl-[acp] methyl ester. Malonyl-[acp] methyl ester + Malonyl-[acyl-carrier protein] <=> 3-Ketoglutaryl-[acp] methyl ester + CO2 + Acyl-carrier protein (R10115, EC 2.3.1.179). Catalysed by 3-oxoacyl-[acyl-carrier-protein] synthase II: GXN76_01460.
3. 3-Ketoglutaryl-[acp] methyl ester => 3-Hydroxyglutaryl-[acp] methyl ester. 3-Ketoglutaryl-[acp] methyl ester + NADPH + H+ <=> 3-Hydroxyglutaryl-[acp] methyl ester + NADP+ (R10116, EC 1.1.1.100). Catalysed by 3-oxoacyl-[acyl-carrier protein] reductase: GXN76_08360, fabG (GXN76_09290), GXN76_12420.
4. 3-Hydroxyglutaryl-[acp] methyl ester => Enoylglutaryl-[acp] methyl ester. 3-Hydroxyglutaryl-[acp] methyl ester <=> Enoylglutaryl-[acp] methyl ester + H2O (R10117, EC 4.2.1.59). Catalysed by 3-hydroxyacyl-[acyl-carrier-protein] dehydratase: fabZ (GXN76_01465), fabZ (GXN76_15370).
5. Enoylglutaryl-[acp] methyl ester => Glutaryl-[acp] methyl ester. Reaction R10118.
6. Glutaryl-[acp] methyl ester => 3-Ketopimeloyl-[acp] methyl ester. Glutaryl-[acp] methyl ester + Malonyl-[acyl-carrier protein] <=> 3-Ketopimeloyl-[acp] methyl ester + CO2 + Acyl-carrier protein (R10119, EC 2.3.1.179). Catalysed by 3-oxoacyl-[acyl-carrier-protein] synthase II: GXN76_01460.
7. 3-Ketopimeloyl-[acp] methyl ester => 3-Hydroxypimeloyl-[acp] methyl ester. 3-Ketopimeloyl-[acp] methyl ester + NADPH + H+ <=> 3-Hydroxypimeloyl-[acp] methyl ester + NADP+ (R10120, EC 1.1.1.100). Catalysed by 3-oxoacyl-[acyl-carrier protein] reductase: GXN76_08360, fabG, GXN76_12420.
8. 3-Hydroxypimeloyl-[acp] methyl ester => Enoylpimeloyl-[acp] methyl ester. 3-Hydroxypimeloyl-[acp] methyl ester <=> Enoylpimeloyl-[acp] methyl ester + H2O (R10121, EC 4.2.1.59). Catalysed by 3-hydroxyacyl-[acyl-carrier-protein] dehydratase: fabZ.
9. Enoylpimeloyl-[acp] methyl ester => Pimeloyl-[acyl-carrier protein] methyl ester. Reaction R10122.
10. Pimeloyl-[acyl-carrier protein] methyl ester => Pimeloyl-[acyl-carrier protein]. Reaction R09725.

Reaction sequence 9 (genes listed for only part of it)
1. L-Glutamyl-tRNA(Glu) => (S)-4-Amino-5-oxopentanoate. Reaction R04109.
2. (S)-4-Amino-5-oxopentanoate => 5-Aminolevulinate. Reaction R02272 (GXN76_02445), as in step 3 of reaction sequence 7.
3. 5-Aminolevulinate => Porphobilinogen. Reaction R00036 (hemB), as in step 4 of reaction sequence 7.
4. Porphobilinogen => Hydroxymethylbilane. Reaction R00084 (hemC), as in step 5 of reaction sequence 7.
5. Hydroxymethylbilane => Uroporphyrinogen III. Reaction R03165.
6. Uroporphyrinogen III => Coproporphyrinogen III. Reaction R03197 (hemE), as in step 7 of reaction sequence 7.
7. Coproporphyrinogen III => Coproporphyrin III. Coproporphyrinogen III + 3 Oxygen <=> Coproporphyrin III + 3 Hydrogen peroxide (R04178, EC 1.3.3.15). Catalysed by protoporphyrinogen/coproporphyrinogen III oxidase: hemY.
8. Coproporphyrin III => Fe-coproporphyrin III. Fe-coproporphyrin III + 2 H+ <=> Coproporphyrin III + Fe2+ (R11329, EC 4.99.1.9). Catalysed by protoporphyrin/coproporphyrin ferrochelatase: hemH.
9. Fe-coproporphyrin III => Heme. Reaction R11522.

Reaction sequence 10 (genes listed for only part of it)
1. L-Tryptophan => L-Formylkynurenine. L-Tryptophan + Oxygen <=> L-Formylkynurenine (R00678, EC 1.13.11.11). Catalysed by tryptophan 2,3-dioxygenase: kynA (GXN76_08925).
2. L-Formylkynurenine => L-Kynurenine. L-Formylkynurenine + H2O <=> Formate + L-Kynurenine (R01959, EC 3.5.1.9). Catalysed by arylformamidase: kynB (GXN76_08915).
3. L-Kynurenine => 3-Hydroxy-L-kynurenine. Reaction R01960.
4. 3-Hydroxy-L-kynurenine => 3-Hydroxyanthranilate. 3-Hydroxy-L-kynurenine + H2O <=> 3-Hydroxyanthranilate + L-Alanine (R02668, EC 3.7.1.3). Catalysed by kynureninase: kynU (GXN76_08920).
5. 3-Hydroxyanthranilate => 2-Amino-3-carboxymuconate semialdehyde. Reaction R02665.
6. 2-Amino-3-carboxymuconate semialdehyde => Quinolinate. Quinolinate + H2O <=> 2-Amino-3-carboxymuconate semialdehyde (R04293). Non-enzymatic.
7. Quinolinate => Nicotinate D-ribonucleotide. Nicotinate D-ribonucleotide + Diphosphate + CO2 <=> Quinolinate + 5-Phospho-alpha-D-ribose 1-diphosphate (R03348, EC 2.4.2.19). Catalysed by nicotinate-nucleotide pyrophosphorylase (carboxylating): nadC (GXN76_13235).
8. Nicotinate D-ribonucleotide => Deamino-NAD+. ATP + Nicotinate D-ribonucleotide <=> Diphosphate + Deamino-NAD+ (R03005, EC 2.7.7.18). Catalysed by nicotinate-nucleotide adenylyltransferase: GXN76_11290.
9. Deamino-NAD+ => NAD+. ATP + Deamino-NAD+ + Ammonia <=> AMP + Diphosphate + NAD+ (R00189, EC 6.3.1.5). Catalysed by NAD+ synthase: nadE (GXN76_13930).

Reaction sequence 11 (genes listed for only part of it)
1. UMP <=> UDP. Reaction R00158.
2. UDP <=> UTP. ATP + UDP <=> ADP + UTP (R00156, EC 2.7.4.6). Catalysed by nucleoside-diphosphate kinase: ndk.
3. UTP => CTP. ATP + UTP + Ammonia <=> ADP + Orthophosphate + CTP (R00571, EC 6.3.4.2). Catalysed by CTP synthase: GXN76_15680. Alternatively: ATP + UTP + L-Glutamine + H2O <=> ADP + Orthophosphate + CTP + L-Glutamate (R00573, EC 6.3.4.2). Catalysed by CTP synthase: GXN76_15680.
4. CTP <=> CDP. ATP + CDP <=> ADP + CTP (R00570, EC 2.7.4.6). Catalysed by nucleoside-diphosphate kinase: ndk.

Reaction sequence 12 (genes listed for only part of it)
1. Glycine + NAD+ => ADP-5-ethyl-4-methylthiazole-2-carboxylate. Reaction R12026.
2. ADP-5-ethyl-4-methylthiazole-2-carboxylate => 2-(2-Carboxy-4-methylthiazol-5-yl)ethyl phosphate. Reaction R10711.
3. New starting compound: Aminoimidazole ribotide => 4-Amino-2-methyl-5-(phosphooxymethyl)pyrimidine. Aminoimidazole ribotide + S-Adenosyl-L-methionine <=> 4-Amino-2-methyl-5-(phosphooxymethyl)pyrimidine + 5'-Deoxyadenosine + L-Methionine + Formate + CO (R03472, EC 4.1.99.17). Catalysed by phosphomethylpyrimidine synthase: thiC (GXN76_03130).
4. 4-Amino-2-methyl-5-(phosphooxymethyl)pyrimidine => 4-Amino-5-hydroxymethyl-2-methylpyrimidine diphosphate. ATP + 4-Amino-2-methyl-5-(phosphooxymethyl)pyrimidine <=> ADP + 4-Amino-5-hydroxymethyl-2-methylpyrimidine diphosphate (R04509, EC 2.7.4.7). Catalysed by hydroxymethylpyrimidine/phosphomethylpyrimidine kinase: thiD (GXN76_05635).
5. 4-Amino-5-hydroxymethyl-2-methylpyrimidine diphosphate + 2-(2-Carboxy-4-methylthiazol-5-yl)ethyl phosphate => Thiamin monophosphate. Reaction R10712.
6. Thiamin monophosphate => Thiamin diphosphate. ATP + Thiamin monophosphate <=> ADP + Thiamin diphosphate (R00617, EC 2.7.4.16). Catalysed by thiamine-monophosphate kinase: thiL (GXN76_13770).

Further reactions
* Uroporphyrinogen III => Precorrin 2. 2 S-Adenosyl-L-methionine + Uroporphyrinogen III <=> 2 S-Adenosyl-L-homocysteine + Precorrin 2 (R03194, EC 2.1.1.107). Catalysed by uroporphyrin-III C-methyltransferase: cobA (GXN76_05280).
* 2,5-Diamino-6-(5-phospho-D-ribosylamino)pyrimidin-4(3H)-one => 5-Amino-6-(5'-phosphoribosylamino)uracil. 2,5-Diamino-6-(5-phospho-D-ribosylamino)pyrimidin-4(3H)-one + H2O <=> 5-Amino-6-(5'-phosphoribosylamino)uracil + Ammonia (R03459, EC 3.5.4.26). Catalysed by diaminohydroxyphosphoribosylaminopyrimidine deaminase / 5-amino-6-(5-phosphoribosylamino)uracil reductase: ribD (GXN76_13345).
* 5-Amino-6-(5'-phosphoribosylamino)uracil => 5-Amino-6-(5'-phospho-D-ribitylamino)uracil. 5-Amino-6-(5'-phospho-D-ribitylamino)uracil + NADP+ <=> 5-Amino-6-(5'-phosphoribosylamino)uracil + NADPH + H+ (R03458, EC 1.1.1.193). Catalysed by diaminohydroxyphosphoribosylaminopyrimidine deaminase / 5-amino-6-(5-phosphoribosylamino)uracil reductase: ribD.
* 6,7-Dimethyl-8-(D-ribityl)lumazine => Riboflavin. 2 6,7-Dimethyl-8-(D-ribityl)lumazine <=> Riboflavin + 5-Amino-6-(1-D-ribitylamino)uracil (R00066, EC 2.5.1.9). Catalysed by riboflavin synthase: ribE (GXN76_07165).
* Riboflavin => FMN. ATP + Riboflavin <=> ADP + FMN (R00549, EC 2.7.1.26). Catalysed by riboflavin kinase / FMN adenylyltransferase: GXN76_08750.
* FMN => FAD. ATP + FMN <=> Diphosphate + FAD (R00161, EC 2.7.7.2). Catalysed by riboflavin kinase / FMN adenylyltransferase: GXN76_08750.
* Adenylyl-[sulfur-carrier protein] => Thiocarboxy-[sulfur-carrier protein]. [Enzyme]-S-sulfanylcysteine + Adenylyl-[sulfur-carrier protein] + Reduced acceptor <=> AMP + Thiocarboxy-[sulfur-carrier protein] + [Enzyme]-cysteine + Acceptor (R07461, EC 2.8.1.4). Catalysed by tRNA uracil 4-sulfurtransferase: thiI (GXN76_10555).
* 2-Methoxy-6-all-trans-polyprenyl-1,4-benzoquinol => 5-Methoxy-2-methyl-3-(all-trans-polyprenyl)benzene-1,4-diol. S-Adenosyl-L-methionine + 2-Methoxy-6-all-trans-polyprenyl-1,4-benzoquinol <=> S-Adenosyl-L-homocysteine + 5-Methoxy-2-methyl-3-(all-trans-polyprenyl)benzene-1,4-diol (R09737, EC 2.1.1.201). Catalysed by demethylmenaquinone methyltransferase / 2-methoxy-6-polyprenyl-1,4-benzoquinol methylase: GXN76_01495, GXN76_07445.
* Adenosyl cobyrinate hexaamide => Adenosyl cobinamide. ATP + Adenosyl cobyrinate hexaamide + (R)-1-Aminopropan-2-ol <=> ADP + Orthophosphate + Adenosyl cobinamide (R07302, EC 6.3.1.10). Catalysed by adenosylcobinamide-phosphate synthase: cobD (GXN76_03670).
* Adenosyl cobinamide => Adenosyl cobinamide phosphate. Adenosyl cobinamide + ATP <=> Adenosyl cobinamide phosphate + ADP (R05221, EC 2.7.1.156). Catalysed by adenosylcobinamide kinase / adenosylcobinamide-phosphate guanylyltransferase: cobU (GXN76_03645).
* Adenosyl cobinamide => Adenosyl cobinamide phosphate. Adenosyl cobinamide + GTP <=> Adenosyl cobinamide phosphate + GDP (R06558, EC 2.7.1.156). Catalysed by adenosylcobinamide kinase / adenosylcobinamide-phosphate guanylyltransferase: cobU.
* Adenosyl cobyrinate hexaamide => Adenosyl cobinamide phosphate. Adenosyl cobyrinate hexaamide + D-1-Aminopropan-2-ol O-phosphate + ATP <=> Adenosyl cobinamide phosphate + ADP + Orthophosphate (R06529, EC 6.3.1.10). Catalysed by adenosylcobinamide-phosphate synthase: cobD.
* Adenosyl cobinamide phosphate => Adenosine-GDP-cobinamide. Adenosyl cobinamide phosphate + GTP <=> Adenosine-GDP-cobinamide + Diphosphate (R05222, EC 2.7.7.62). Catalysed by adenosylcobinamide kinase / adenosylcobinamide-phosphate guanylyltransferase: cobU.
* Adenosine-GDP-cobinamide + alpha-Ribazole => Cobamide coenzyme. Cobamide coenzyme + GMP <=> Adenosine-GDP-cobinamide + alpha-Ribazole (R05223, EC 2.7.8.26). Catalysed by adenosylcobinamide-GDP ribazoletransferase: cobS (GXN76_03650).
* 7,8-Dihydroneopterin => 6-(Hydroxymethyl)-7,8-dihydropterin. 7,8-Dihydroneopterin <=> Glycolaldehyde + 6-(Hydroxymethyl)-7,8-dihydropterin (R03504, EC 4.1.2.25). Catalysed by 7,8-dihydroneopterin aldolase/epimerase/oxygenase: folB (GXN76_00730).
* 6-(Hydroxymethyl)-7,8-dihydropterin => Dihydropteroate. 6-(Hydroxymethyl)-7,8-dihydropterin + 4-Aminobenzoate <=> Dihydropteroate + H2O (R03066, EC 2.5.1.15). Catalysed by dihydropteroate synthase: folP (GXN76_00725).
* 6-Hydroxymethyl-7,8-dihydropterin diphosphate => Dihydropteroate. 6-Hydroxymethyl-7,8-dihydropterin diphosphate + 4-Aminobenzoate <=> Diphosphate + Dihydropteroate (R03067, EC 2.5.1.15). Catalysed by dihydropteroate synthase: folP.
* UDP-glucose => UDP-glucuronate. UDP-glucose + H2O + 2 NAD+ <=> UDP-glucuronate + 2 NADH + 2 H+ (R00286, EC 1.1.1.22). Catalysed by UDPglucose 6-dehydrogenase: GXN76_02710.
* L-Glutamine => Carbamoyl phosphate. 2 ATP + L-Glutamine + HCO3- + H2O <=> 2 ADP + Orthophosphate + L-Glutamate + Carbamoyl phosphate (R00575, EC 6.3.5.5). Catalysed by carbamoyl-phosphate synthase large subunit: carB (GXN76_09820), carB (GXN76_15165); carbamoyl-phosphate synthase small subunit: GXN76_15170.
* Orotidine 5'-phosphate => UMP. Orotidine 5'-phosphate <=> UMP + CO2 (R00965, EC 4.1.1.23). Catalysed by orotidine-5'-phosphate decarboxylase: pyrF (GXN76_09815).
* Iminoaspartate => Quinolinate. Quinolinate + 2 H2O + Orthophosphate <=> Iminoaspartate + Glycerone phosphate (R04292, EC 2.5.1.72). Catalysed by quinolinate synthase: nadA (GXN76_13230).
* (8S)-3',8-Cyclo-7,8-dihydroguanosine 5'-triphosphate => Precursor Z. (8S)-3',8-Cyclo-7,8-dihydroguanosine 5'-triphosphate + H2O <=> Precursor Z + Diphosphate (R11372, EC 4.6.1.17). Catalysed by cyclic pyranopterin monophosphate synthase: moaC (GXN76_13840).
* Precursor Z => Molybdopterin. Precursor Z + 2 Thiocarboxy-[sulfur-carrier protein] <=> Molybdopterin + 2 Sulfur-carrier protein (R09395, EC 2.8.1.12). Catalysed by MoaE-MoaD fusion protein: moaD (GXN76_13870).
* 3-Aminopropanal => beta-Alanine. 3-Aminopropanal + NAD+ + H2O <=> beta-Alanine + NADH + H+ (R00904, EC 1.2.1.3). Catalysed by aldehyde dehydrogenase (NAD+): GXN76_06180.
* [Lipoyl-carrier protein E2]-N6-octanoyl-L-lysine => Enzyme N6-(dihydrolipoyl)lysine. [Lipoyl-carrier protein E2]-N6-octanoyl-L-lysine + [Fe-S] cluster scaffold protein carrying a [4Fe-4S]2+ cluster + 2 S-Adenosyl-L-methionine + 2 Reduced [2Fe-2S] ferredoxin + 8 H+ <=> Enzyme N6-(dihydrolipoyl)lysine + [Fe-S] cluster scaffold protein + 2 Hydrogen sulfide + 4 Fe2+ + 2 L-Methionine + 2 5'-Deoxyadenosine + 2 Oxidized [2Fe-2S] ferredoxin (R12423, EC 2.8.1.8). Catalysed by lipoyl synthase: lipA.
* D-Ribose 5-phosphate + D-Glyceraldehyde 3-phosphate + L-Glutamine => Pyridoxal phosphate. D-Ribose 5-phosphate + D-Glyceraldehyde 3-phosphate + L-Glutamine <=> Pyridoxal phosphate + L-Glutamate + 3 H2O + Orthophosphate (R10089, EC 4.3.3.6). Catalysed by pyridoxal 5'-phosphate synthase pdxS subunit: pdxS (GXN76_13395).
* Chorismate => 4-Amino-4-deoxychorismate. Chorismate + L-Glutamine <=> 4-Amino-4-deoxychorismate + L-Glutamate (R01716, EC 2.6.1.85). Catalysed by para-aminobenzoate synthetase / 4-amino-4-deoxychorismate lyase: pabB (GXN76_03415).
* 4-Amino-4-deoxychorismate => 4-Aminobenzoate. 4-Amino-4-deoxychorismate <=> 4-Aminobenzoate + Pyruvate (R05553, EC 4.1.3.38). Catalysed by para-aminobenzoate synthetase / 4-amino-4-deoxychorismate lyase: pabB.
* Phylloquinone => Phylloquinol. Phylloquinone + NADH + H+ <=> Phylloquinol + NAD+ (R03816, EC 1.6.5.2). Catalysed by NAD(P)H dehydrogenase (quinone): wrbA (GXN76_00280), wrbA (GXN76_01990).
* Heme => Heme O. Heme + H2O + trans,trans-Farnesyl diphosphate <=> Heme O + Diphosphate (R07411, EC 2.5.1.141). Catalysed by heme o synthase: cyoE (GXN76_02375), cyoE (GXN76_02415).
* Heme O => Heme A. Heme O + H2O + 2 Acceptor <=> Heme A + 2 Reduced acceptor (R07412, EC 1.17.99.9). Catalysed by heme a synthase: GXN76_07160.
* GTP => 7,8-Dihydroneopterin 3'-triphosphate. GTP + H2O <=> 7,8-Dihydroneopterin 3'-triphosphate + Formate (R00424, EC 3.5.4.16). Catalysed by GTP cyclohydrolase IA: folE (GXN76_07420).
* Menaquinone => Menaquinol. Menaquinone + H+ + NADH <=> Menaquinol + NAD+ (R02964, EC 1.6.5.2). Catalysed by NAD(P)H dehydrogenase (quinone): wrbA.
* Thiamine => 5-(2-Hydroxyethyl)-4-methylthiazole + 4-Amino-5-hydroxymethyl-2-methylpyrimidine. Thiamine + H2O <=> 4-Amino-5-hydroxymethyl-2-methylpyrimidine + 5-(2-Hydroxyethyl)-4-methylthiazole + H+ (R02133, EC 3.5.99.2). Catalysed by thiaminase (transcriptional activator TenA): tenA (GXN76_06390).
* 4-Amino-5-hydroxymethyl-2-methylpyrimidine => 4-Amino-2-methyl-5-(phosphooxymethyl)pyrimidine. ATP + 4-Amino-5-hydroxymethyl-2-methylpyrimidine <=> ADP + 4-Amino-2-methyl-5-(phosphooxymethyl)pyrimidine (R03471, EC 2.7.1.49). Catalysed by hydroxymethylpyrimidine/phosphomethylpyrimidine kinase: thiD.
* 5-(2-Hydroxyethyl)-4-methylthiazole => 4-Methyl-5-(2-phosphooxyethyl)thiazole. ATP + 5-(2-Hydroxyethyl)-4-methylthiazole <=> ADP + 4-Methyl-5-(2-phosphooxyethyl)thiazole (R04448, EC 2.7.1.50). Catalysed by hydroxyethylthiazole kinase: thiM (GXN76_13135).
* Enzyme N6-(dihydrolipoyl)lysine <=> Enzyme N6-(lipoyl)lysine. Enzyme N6-(dihydrolipoyl)lysine + NAD+ <=> Enzyme N6-(lipoyl)lysine + NADH + H+ (R07618, EC 1.8.1.4). Catalysed by dihydrolipoyl dehydrogenase: lpdA (GXN76_02940), lpdA (GXN76_06970).
* Pyridoxal <=> Pyridoxal phosphate. ATP + Pyridoxal <=> ADP + Pyridoxal phosphate (R00174, EC 2.7.1.35). Catalysed by pyridoxine kinase: pdxK (GXN76_00105), thiD (GXN76_01130).
* Pyridoxine <=> Pyridoxine phosphate. ATP + Pyridoxine <=> ADP + Pyridoxine phosphate (R01909, EC 2.7.1.35). Catalysed by pyridoxine kinase: pdxK, thiD.
* 3-(4-Hydroxyphenyl)pyruvate => Homogentisate. 3-(4-Hydroxyphenyl)pyruvate + Oxygen <=> Homogentisate + CO2 (R02521, EC 1.13.11.27). Catalysed by 4-hydroxyphenylpyruvate dioxygenase: hppD (GXN76_03380).
* Octanoic acid => [Lipoyl-carrier protein E2]-N6-octanoyl-L-lysine. ATP + Octanoic acid + Lipoyl-carrier protein E2 <=> [Lipoyl-carrier protein E2]-N6-octanoyl-L-lysine + AMP + Diphosphate (R12429, EC 6.3.1.20). Catalysed by lipoate---protein ligase: GXN76_04765.

Other genes on the map
* folK (GXN76_00735): 2-amino-4-hydroxy-6-hydroxymethyldihydropteridine diphosphokinase [K00950; EC 2.7.6.3]

The pathway described above: Biosynthesis of cofactors - Kroppenstedtia pulmonis
KEGG pathway kpul01240
Class: Pathway map

Modules complete in this genome
* Adenine ribonucleotide biosynthesis, IMP => ADP,ATP (M00049)
* C1-unit interconversion, prokaryotes (M00140)
* Menaquinone biosynthesis, chorismate (+ polyprenyl-PP) => menaquinol (M00116)
* Pantothenate biosynthesis, valine/L-aspartate => pantothenate (M00119)
* Coenzyme A biosynthesis, pantothenate => CoA (M00120)
* Lipoic acid biosynthesis, animals and bacteria, octanoyl-ACP => dihydrolipoyl-H => dihydrolipoyl-E2 (M00883)
